Gut microbiome atlas model msp_0150c: Phenylalanine, tyrosine and tryptophan biosynthesis
Organism: [Clostridium] methylpentosum (metagenomic species pangenome msp_0150c)
18 reactions.
The model file names no subsystems; reactions are grouped by the subsystem or pathway that their identifiers have in BiGG, VMH, KEGG or MetaCyc, so a group may be only a fragment of its pathway.

1. L-Serine hydro-lyase (adding indoleglycerol-phosphate), EC 4.2.1.20
   L-Serine + indol => H2O + L-Tryptophan  (cytosol)

2. L-Arogenate hydro-lyase (decarboxylating), EC 4.2.1.51, 4.2.1.91
   H+ + Pretyrosine => H2O + CO2 + L-Phenylalanine  (cytosol)

3. Phosphoenolpyruvate:D-erythrose-4-phosphate, EC 2.5.1.54, 4.1.2.15
   H2O + Phosphoenolpyruvate + D-Erythrose4-phosphate => Phosphate + H+ + DAHP  (cytosol)

4. 2-Dehydro-3-deoxy-D-arabino-heptonate 7-phosphate phosphate-lyase, EC 4.2.3.4, 4.6.1.3
   DAHP => Phosphate + H+ + 5-Dehydroquinate  (cytosol)

5. 3-Dehydroquinate hydro-lyase, EC 4.2.1.10
   5-Dehydroquinate => H2O + 3-Dehydroshikimate  (cytosol)

6. Shikimate:NADP+ 5-oxidoreductase, EC 1.1.1.25, 1.1.1.282
   NADP + Shikimate <=> NADPH + H+ + 3-Dehydroshikimate  (cytosol)

7. (1S,2R)-1-C-(indol-3-yl)glycerol 3-phosphate, EC 4.1.2.8, 4.2.1.20
   Glyceraldehyde3-phosphate + indol => Indoleglycerol phosphate  (cytosol)

8. ATP:shikimate 3-phosphotransferase, EC 2.7.1.71
   ATP + Shikimate => ADP + 3-phosphoshikimate  (cytosol)

9. Phosphoenolpyruvate:3-phosphoshikimate, EC 2.5.1.19
   Phosphoenolpyruvate + 3-phosphoshikimate <=> Phosphate + H+ + 5-O--1-Carboxyvinyl-3-phosphoshikimate  (cytosol)

10. 5-O-(1-Carboxyvinyl)-3-phosphoshikimate phosphate-lyase, EC 4.2.3.5
   5-O--1-Carboxyvinyl-3-phosphoshikimate => Phosphate + H+ + Chorismate  (cytosol)

11. Chorismate pyruvate-lyase (amino-accepting), EC 4.1.3.27
   NH3 + Chorismate => H2O + Pyruvate + H+ + Anthranilate  (cytosol)

12. N-(5-Phospho-D-ribosyl)anthranilate:pyrophosphate, EC 2.4.2.18
   Anthranilate + PRPP => PPi + N-5-phosphoribosyl-anthranilate  (cytosol)

13. N-(5-Phospho-beta-D-ribosyl)anthranilate ketol-isomerase, EC 5.3.1.24
   N-5-phosphoribosyl-anthranilate <=> 1-(2-carboxyphenylamino)-1-deoxyribulose 5-phosphate  (cytosol)

14. 1-(2-Carboxyphenylamino)-1-deoxy-D-ribulose-5-phosphate, EC 4.1.1.48
   H+ + 1-(2-carboxyphenylamino)-1-deoxyribulose 5-phosphate => H2O + CO2 + Indoleglycerol phosphate  (cytosol)

15. Chorismate pyruvate-lyase (amino-accepting), EC 4.1.3.27
   L-Glutamine + Chorismate => Pyruvate + L-Glutamate + H+ + Anthranilate  (cytosol)

16. Chorismate pyruvatemutase, EC 5.4.99.5
   Chorismate => Prephenate  (cytosol)

17. Prephenate hydro-lyase (decarboxylating), EC 4.2.1.51, 4.2.1.91
   H+ + Prephenate => H2O + CO2 + Phenylpyruvate  (cytosol)

18. Prephenate:NAD+ oxidoreductase(decarboxylating), EC 1.3.1.12, 1.3.1.43, 1.3.1.52
   NAD + Prephenate => NADH + CO2 + p-hydroxyphenylpyruvate  (cytosol)